De Novo Triacylglycerol Biosynthesis TG(18:1(9Z)/22:5(7Z,10Z,13Z,16Z,19Z)/22:5(4Z,7Z,10Z,13Z,16Z)) (SMP0155234, PW156903)

Organism: Bos taurus
Category: Metabolite Pathway / Metabolic
Propagated by homology from SMP0022542

Summary
A triglyceride (TG, triacylglycerol, TAG, or triacylglyceride) is an ester derived from glycerol and three fatty acids. Triglycerides are the main constituents of body fat in humans and other animals, as well as vegetable fat. They are also present in the blood to enable the bidirectional transference of adipose fat and blood glucose from the liver, and are a major component of human skin oils. (Wikipedia) De novo biosynthesis of triglycerides is also known as the phosphatidic acid pathway, and it is mainly associated with the liver and adipose tissue. All membrane-localized enzymes are coloured dark green in the image. First, dihydroxyacetone phosphate (or glycerone phosphate) from glycolysis is used by the cytosolic enzyme glycerol-3-phosphate dehydrogenase [NAD(+)] to synthesize sn-glycerol 3-phosphate. Second, the mitochondrial outer membrane enzyme glycerol-3-phosphate acyltransferase esterifies an acyl-group to the sn-1 position of sn-glycerol 3-phosphate to form 1-acyl-sn-glycerol 3-phosphate (lysophosphatidic acid or LPA). The next three steps are localized to the endoplasmic reticulum membrane. The enzyme 1-acyl-sn-glycerol-3-phosphate acyltransferase converts LPA into phosphatidic acid (1,2-diacyl-sn-glycerol 3-phosphate) by esterifying an acyl-group to the sn-2 position of the glycerol backbone. Next, magnesium-dependent phosphatidate phosphatase catalyzes the conversion of phosphatidic acid into diacylglycerol. Last, the enzyme diacylglycerol O-acyltransferase synthesizes triacylglycerol from diacylglycerol and a fatty acyl-CoA.

Reactions among these elements
1. Dihydroxyacetone phosphate + NADH => Glycerol 3-phosphate + NAD; catalysed by Glycerol-3-phosphate dehydrogenase [NAD(+)], cytoplasmic (GPD1)
2. Oleoyl-CoA + Glycerol 3-phosphate => Coenzyme A + LysoPA(18:1(9Z)/0:0); catalysed by Glycerol-3-phosphate acyltransferase (GNPAT), glycerol-3-phosphate acyltransferase
3. LysoPA(18:1(9Z)/0:0) + Clupanodonoyl-CoA => Coenzyme A + PA(18:1(9Z)/22:5(7Z,10Z,13Z,16Z,19Z)); catalysed by 1-Acyl-sn-glycerol-3-phosphate acyltransferase (AGPAT1)
4. PA(18:1(9Z)/22:5(7Z,10Z,13Z,16Z,19Z)) + Water => DG(18:1(9Z)/22:5(7Z,10Z,13Z,16Z,19Z)/0:0) + Phosphate; catalysed by Phosphatidate phosphatase
5. DG(18:1(9Z)/22:5(7Z,10Z,13Z,16Z,19Z)/0:0) + Osbondoyl-CoA => TG(18:1(9Z)/22:5(7Z,10Z,13Z,16Z,19Z)/22:5(4Z,7Z,10Z,13Z,16Z)) + Coenzyme A; catalysed by Diacylglycerol O-acyltransferase

Proteins
Glycerol-3-phosphate dehydrogenase [NAD(+)], cytoplasmic (GPD1, Q5EA88)

Metabolites
Clupanodonoyl-CoA; Coenzyme A; DG(18:1(9Z)/22:5(7Z,10Z,13Z,16Z,19Z)/0:0); Dihydroxyacetone phosphate; Glycerol 3-phosphate; Hydrogen Ion; LysoPA(18:1(9Z)/0:0); NAD; NADH; Oleoyl-CoA; Osbondoyl-CoA; PA(18:1(9Z)/22:5(7Z,10Z,13Z,16Z,19Z)); Phosphate; TG(18:1(9Z)/22:5(7Z,10Z,13Z,16Z,19Z)/22:5(4Z,7Z,10Z,13Z,16Z)); Water

References
PMID 16305752, PMID 16276094, PMID 11860120, PMID 19393038, PMID 11827942, PMID 12077321